Glycine and Serine Metabolism in Escherichia coli (genome 562.60446)
Subsystem of BiGGr 562_60446, a genome-scale metabolic model of Escherichia coli (genome 562.60446). It holds 18 reactions and 19 genes.
The model file names no subsystems; reactions are grouped by the subsystem or pathway that their identifiers have in BiGG, VMH, KEGG or MetaCyc, so a group may be only a fragment of its pathway.

reaction | equation | compartment | EC | gene rule | PMID
THRD: L-threonine dehydrogenase | NAD(1-) + L-threonine zwitterion => L-2-amino-3-oxobutanoic acid + hydron + NADH(2-) | cytosol | 1.1.1.103 | IAJMOOJM_02909 | -
GLYAT: glycine C-acetyltransferase | acetyl-CoA(4-) + glycine <=> L-2-amino-3-oxobutanoic acid + coenzyme A(4-) | cytosol | 2.3.1.29, 2.3.1.37 | IAJMOOJM_03561 | -
AHGDx: (S)-alpha-hydroxyglutarate dehydrogenase | (S)-2-hydroxyglutarate(2-) + NAD(1-) <=> 2-oxoglutarate(2-) + hydron + NADH(2-) | cytosol | 1.1.1.272, 1.1.1.399, 1.1.1. | IAJMOOJM_03640 | -
ARHGDx: (R)-alpha-hydroxyglutarate dehydrogenase | NAD(1-) + (R)-2-hydroxyglutarate(2-) <=> 2-oxoglutarate(2-) + hydron + NADH(2-) | cytosol | - | IAJMOOJM_03640 | -
LSERDHr: L-serine dehydrogenase | NADP(3-) + L-serine <=> L-3-oxoalanine zwitterion + hydron + NADPH(4-) | cytosol | 1.1.1.276 | IAJMOOJM_00541 | -
DSERDHr: D-serine dehydrogenase | NADP(3-) + D-serine <=> L-3-oxoalanine zwitterion + hydron + NADPH(4-) | cytosol | - | IAJMOOJM_00541 | -
GLYCK2: glycerate kinase | ATP(4-) + D-glycerate => 2-phosphonato-D-glycerate(3-) + ADP(3-) + hydron | cytosol | 2.7.1.165, 2.7.1.31 | IAJMOOJM_03415 | -
PSP_Lpp: phospho-L-serine phosphatase (periplasmic) | H2O + O-phosphonato-L-serine(2-) => phosphate + L-serine | periplasm | 3.1.3.3 | IAJMOOJM_02401 or IAJMOOJM_01718 | -
SARCOX: sarcosine oxidase | H2O + dioxygen + sarcosine => formaldehyde + glycine + hydrogen peroxide | cytosol | 1.5.3.1 | IAJMOOJM_00963 | -
GHMT2r: glycine hydroxymethyltransferase, reversible | L-serine + (6S)-5,6,7,8-tetrahydrofolate(2-) <=> glycine + H2O + (6R)-5,10-methylenetetrahydrofolate(2-) | cytosol | 2.1.2.1 | IAJMOOJM_03972 | -
4HTHRA: 4-hydroxy-L-threonine aldolase | 4-hydroxy-L-threonine <=> (Z)-1,2-ethenediol + glycine | cytosol | - | IAJMOOJM_01194 | -
MTRPOX: N-methyltryptophan oxidase | 3-(1H-indol-3-yl)-2-(methylamino)propanoic acid + H2O + dioxygen => formaldehyde + hydrogen peroxide + L-tryptophan zwitterion | cytosol | 1.5.3.2 | IAJMOOJM_00963 | -
PGCD: phosphoglycerate dehydrogenase | 3-phosphonato-D-glycerate(3-) + NAD(1-) => 3-phosphonatooxypyruvate(3-) + hydron + NADH(2-) | cytosol | 1.1.1.95 | IAJMOOJM_03640 | -
PSERT: phosphoserine transaminase | 3-phosphonatooxypyruvate(3-) + L-glutamate(1-) => 2-oxoglutarate(2-) + O-phosphonato-L-serine(2-) | cytosol | 2.6.1.52 | IAJMOOJM_01157 | -
PSP_L: phosphoserine phosphatase (L-serine) | H2O + O-phosphonato-L-serine(2-) => phosphate + L-serine | cytosol | 3.1.3.3 | IAJMOOJM_02091 | -
SERD_L: L-serine deaminase | L-serine => ammonium + pyruvate | cytosol | 4.3.1.15, 4.3.1.17, 4.3.1.19 | IAJMOOJM_03426 or IAJMOOJM_00308 or IAJMOOJM_03776 or IAJMOOJM_02777 or IAJMOOJM_03421 | -
SERD_D: D-serine deaminase | D-serine => ammonium + pyruvate | cytosol | 4.3.1.18 | IAJMOOJM_04154 | -
SHGO: S-2-hydroxyglutarate oxidase | (S)-2-hydroxyglutarate(2-) + dioxygen => 2-oxoglutarate(2-) + hydrogen peroxide | cytosol | - | IAJMOOJM_03898 | -